Fatty Acid Degradation in Bacteroides vulgatus ATCC 8482
Subsystem of EMBL GEMs Bacteroides vulgatus ATCC 8482, a genome-scale metabolic model of Bacteroides vulgatus ATCC 8482. It holds 3 reactions and 2 genes.
The model file names no subsystems; reactions are grouped by the subsystem or pathway that their identifiers have in BiGG, VMH, KEGG or MetaCyc, so a group may be only a fragment of its pathway.

reaction | equation | compartment | EC | gene rule | PMID
Acyl-CoA dehydrogenase (butanoyl-CoA) | Crotonoyl-CoA + H+ + NADH => Butanoyl-CoA + NAD+ | cytosol | 1.3.99.2 | BVU_RS01670 | -
Acyl-CoA dehydrogenase (hexanoyl-CoA) | H+ + Trans-Hex-2-enoyl-CoA + NADH => Hexanoyl-CoA (n-C6:0CoA) + NAD+ | cytosol | 1.3.1.44 | BVU_RS01670 | -
Fatty acid  CoA ligase  tetradecanoate | ATP + CoA + Tetradecanoate (n-C14:0) => AMP + Diphosphate + Tetradecanoyl-CoA (n-C14:0CoA) | cytosol | - | BVU_RS13680 | -

Genes: BVU_RS01670, BVU_RS13680